One subsystem of Achromobacter xylosoxidans GCA_001299335.1 (cristalzucsd/Achromobacter_xylosoxidans), a genome-scale metabolic model of Achromobacter xylosoxidans: 35 reactions and 32 genes.
The model file names no subsystems; reactions are grouped by the subsystem or pathway that their identifiers have in BiGG, VMH, KEGG or MetaCyc, so a group may be only a fragment of its pathway.

reaction | equation | compartment | EC | gene rule | PMID
Acetylornithine deacetylase | N2-Acetyl-L-ornithine + H2O -> Acetate + Ornithine | cytoplasm | 3.5.1.16, 3.5.1.14 | G_CUK11124__46__1 [CUK11124.1] or G_CUK23517__46__1 [CUK23517.1] | -
Ornithine carbamoyltransferase | Carbamoyl phosphate + Ornithine <-> L-Citrulline + H+ + Phosphate | cytoplasm | 2.1.3.3 | G_CUJ87476__46__1 [CUJ87476.1] | -
Argininosuccinate synthase | L-Citrulline + L-Aspartate + ATP -> H+ + N(omega)-(L-Arginino)succinate + Diphosphate + AMP | cytoplasm | 6.3.4.5 | G_CUJ87434__46__1 [CUJ87434.1] | -
Argininosuccinate lyase | N(omega)-(L-Arginino)succinate <-> L-Arginine + Fumarate | cytoplasm | 4.3.2.1 | G_CUJ98923__46__1 [CUJ98923.1] or G_CUJ92047__46__1 [CUJ92047.1] | -
Arginine decarboxylase | H+ + L-Arginine -> Agmatine + CO2 | cytoplasm | 4.1.1.19 | G_CUJ91589__46__1 [CUJ91589.1] | -
Agmatinase | H2O + Agmatine -> Urea + Putrescine | cytoplasm | 3.5.3.11 | G_CUK10138__46__1 [CUK10138.1] | -
Putrescine Transaminase | 2-Oxoglutarate + Putrescine -> 4-Aminobutanal + L-Glutamate | cytoplasm | 2.6.1.29, 2.6.1.82 | G_CUJ87482__46__1 [CUJ87482.1] | -
Aminobutyraldehyde dehydrogenase | 4-Aminobutanal + Nicotinamide adenine dinucleotide + H2O -> 2 H+ + 4-Aminobutanoate + Nicotinamide adenine dinucleotide - reduced | cytoplasm | 1.2.1.19, 1.2.1.3, 1.2.1.- | G_CUK23126__46__1 [CUK23126.1] | -
4-aminobutyrate transaminase | 2-Oxoglutarate + 4-Aminobutanoate -> L-Glutamate + Succinic semialdehyde | cytoplasm | 2.6.1.19 | G_CUK03515__46__1 [CUK03515.1] | -
Acetylornithine transaminase | 2-Oxoglutarate + N2-Acetyl-L-ornithine <-> N-Acetyl-L-glutamate 5-semialdehyde + L-Glutamate | cytoplasm | 2.6.1.11 | G_CUK11477__46__1 [CUK11477.1] or G_CUJ87482__46__1 [CUJ87482.1] | -
N-acetyl-g-glutamyl-phosphate reductase | N-Acetyl-L-glutamate 5-semialdehyde + Phosphate + Nicotinamide adenine dinucleotide phosphate <-> H+ + Nicotinamide adenine dinucleotide phosphate - reduced + N-Acetyl-L-glutamyl 5-phosphate | cytoplasm | 1.2.1.38 | G_CUK13318__46__1 [CUK13318.1] or G_CUK05999__46__1 [CUK05999.1] or G_CUK05999__46__1 [CUK05999.1] | -
N-acetylglutamate synthase | Acetyl-CoA + L-Glutamate -> H+ + N-Acetyl-L-glutamate + Coenzyme A | cytoplasm | 2.3.1.1 | G_CUJ87613__46__1 [CUJ87613.1] or G_CUJ87613__46__1 [CUJ87613.1] | -
Acetylglutamate kinase | ATP + N-Acetyl-L-glutamate -> ADP + N-Acetyl-L-glutamyl 5-phosphate | cytoplasm | 2.7.2.8 | G_CUK01060__46__1 [CUK01060.1] | -
Glutamate 5-kinase | ATP + L-Glutamate -> ADP + L-Glutamate 5-phosphate | cytoplasm | 2.7.2.11 | G_CUK00472__46__1 [CUK00472.1] | -
Glutamate-5-semialdehyde dehydrogenase | H+ + Nicotinamide adenine dinucleotide phosphate - reduced + L-Glutamate 5-phosphate -> Phosphate + Nicotinamide adenine dinucleotide phosphate + L-Glutamate 5-semialdehyde | cytoplasm | 1.2.1.41 | G_CUK18814__46__1 [CUK18814.1] | -
L-glutamate 5-semialdehyde dehydratase (spontaneous) | L-Glutamate 5-semialdehyde -> H+ + 1-Pyrroline-5-carboxylate + H2O | cytoplasm | - | none (spontaneous) | -
1-pyrroline-5-carboxylate dehydrogenase | Nicotinamide adenine dinucleotide + 1-Pyrroline-5-carboxylate + 2 H2O -> H+ + L-Glutamate + Nicotinamide adenine dinucleotide - reduced | cytoplasm | 1.5.1.12, 1.2.1.88 | G_CUJ95212__46__1 [CUJ95212.1] | -
Pyrroline-5-carboxylate reductase | 2 H+ + 1-Pyrroline-5-carboxylate + Nicotinamide adenine dinucleotide phosphate - reduced -> Nicotinamide adenine dinucleotide phosphate + L-Proline | cytoplasm | 1.5.1.2 | G_CUK20696__46__1 [CUK20696.1] or G_CUJ92927__46__1 [CUJ92927.1] | -
Proline dehydrogenase (q8) | Ubiquinone-8 + L-Proline -> H+ + Ubiquinol-8 + 1-Pyrroline-5-carboxylate | cytoplasm | - | G_CUJ95212__46__1 [CUJ95212.1] | -
Succinate-semialdehyde dehydrogenase (NAD) | Nicotinamide adenine dinucleotide + H2O + Succinic semialdehyde -> 2 H+ + Succinate + Nicotinamide adenine dinucleotide - reduced | cytoplasm | 1.2.1.16, 1.2.1.24 | G_CUK03509__46__1 [CUK03509.1] | -
Succinate-semialdehyde dehydrogenase (NADP) | Nicotinamide adenine dinucleotide phosphate + H2O + Succinic semialdehyde -> 2 H+ + Succinate + Nicotinamide adenine dinucleotide phosphate - reduced | cytoplasm | 1.2.1.79, 1.2.1.16 | G_CUK03509__46__1 [CUK03509.1] | -
Gamma-hydroxybutyrate dehydrogenase (NADH) | H+ + Nicotinamide adenine dinucleotide - reduced + Succinic semialdehyde <-> Gamma-hydroxybutyrate + Nicotinamide adenine dinucleotide | cytoplasm | 1.1.1.61 | G_CUK07986__46__1 [CUK07986.1] | -
Spermidine synthase | S-Adenosylmethioninamine + Putrescine -> H+ + 5-Methylthioadenosine + Spermidine | cytoplasm | 2.5.1.16 | G_CUK18507__46__1 [CUK18507.1] | -
Spermidine acetyltransferase | Acetyl-CoA + Spermidine -> H+ + N1-Acetylspermidine + Coenzyme A | cytoplasm | 2.3.1.57 | G_CUJ98805__46__1 [CUJ98805.1] | -
Spermidine acetyltransferase (N8) | Acetyl-CoA + Spermidine -> H+ + N8-Acetylspermidine + Coenzyme A | cytoplasm | 2.6.1.29, 2.3.1.57 | G_CUJ98805__46__1 [CUJ98805.1] | -
Glutathionylspermidine synthetase | Reduced glutathione + ATP + Spermidine -> H+ + ADP + Phosphate + Glutathionylspermidine | cytoplasm | 6.3.1.8, 6.3.1.9 | G_CUK17815__46__1 [CUK17815.1] | -
Glutathionylspermidine amidase | Glutathionylspermidine + H2O -> Reduced glutathione + Spermidine | cytoplasm | 3.5.1.-, 3.5.1.78 | G_CUK17815__46__1 [CUK17815.1] | -
Ornithine Decarboxylase | H+ + Ornithine -> Putrescine + CO2 | cytoplasm | 4.1.1.17 | G_CUJ91589__46__1 [CUJ91589.1] | -
Succinylornithine transaminase | 2-Oxoglutarate + N2-Succinyl-L-ornithine -> N2-Succinyl-L-glutamate 5-semialdehyde + L-Glutamate | cytoplasm | 2.6.1.81 | G_CUK11477__46__1 [CUK11477.1] | -
Succinylglutamic semialdehyde dehydrogenase | N2-Succinyl-L-glutamate 5-semialdehyde + Nicotinamide adenine dinucleotide + H2O -> 2 H+ + N2-Succinyl-L-glutamate + Nicotinamide adenine dinucleotide - reduced | cytoplasm | 1.2.1.71 | G_CUK09860__46__1 [CUK09860.1] | -
Carbamoyl-phosphate synthase (glutamine-hydrolysing) | 2 ATP + L-Glutamine + Bicarbonate + H2O -> 2 H+ + 2 ADP + Phosphate + L-Glutamate + Carbamoyl phosphate | cytoplasm | 6.3.5.5 | G_CUJ88980__46__1 [CUJ88980.1] and G_CUJ88986__46__1 [CUJ88986.1] | -
Arginine decarboxylase | H+ + L-Arginine -> Agmatine + CO2 | periplasm | 4.1.1.19 | G_CUJ91589__46__1 [CUJ91589.1] | -
Aminopeptidase (pro-gly) | L-Prolinylglycine + H2O -> Glycine + L-Proline | cytoplasm | - | G_CUJ87011__46__1 [CUJ87011.1] or G_CUJ85005__46__1 [CUJ85005.1] | -
Adenosylmethionine decarboxylase | H+ + S-Adenosyl-L-methionine -> S-Adenosylmethioninamine + CO2 | cytoplasm | 4.1.1.50 | G_CUK18481__46__1 [CUK18481.1] | -
Aminopropylcadaverine synthase | 1,5-Diaminopentane + S-Adenosylmethioninamine -> H+ + 5-Methylthioadenosine + N-3-aminopropyl-1,5-diaminopentane | cytoplasm | 2.5.1.16 | G_CUK18507__46__1 [CUK18507.1] | -

Genes: G_CUK18814__46__1, G_CUJ87482__46__1, G_CUK03515__46__1, G_CUK03509__46__1, G_CUJ91589__46__1, G_CUK13318__46__1, G_CUK05999__46__1, G_CUK18507__46__1, G_CUK11124__46__1, G_CUK23517__46__1, G_CUJ95212__46__1, G_CUJ98805__46__1, G_CUK20696__46__1, G_CUJ92927__46__1, G_CUJ87476__46__1, G_CUK11477__46__1, G_CUK09860__46__1, G_CUJ98923__46__1, G_CUJ92047__46__1, G_CUJ88980__46__1, G_CUJ88986__46__1, G_CUK01060__46__1, G_CUK23126__46__1, G_CUJ87613__46__1, G_CUJ87011__46__1, G_CUJ85005__46__1, G_CUJ87434__46__1, G_CUK00472__46__1, G_CUK18481__46__1, G_CUK10138__46__1, G_CUK17815__46__1, G_CUK07986__46__1

Subsystem: Arginine and proline metabolism